# Purine metabolism - Burkholderia mallei 23344
KEGG pathway bmal00230
Organism: Burkholderia mallei 23344 (Prokaryotes > Bacteria > Betaproteobacteria > Burkholderia)
The steps and any description are KEGG's general ones. This genome's genes are matched to them by orthology.
Class: Metabolism > Nucleotide metabolism

## De novo purine biosynthesis, PRPP + glutamine => IMP (module M00048, complete in this genome)
1) 5-Phospho-alpha-D-ribose 1-diphosphate + L-Glutamine => 5-Phosphoribosylamine. 5-Phosphoribosylamine + Diphosphate + L-Glutamate <=> L-Glutamine + 5-Phospho-alpha-D-ribose 1-diphosphate + H2O (R01072, EC 2.4.2.14). Catalysed by amidophosphoribosyltransferase: purF (DM55_3291).
2) 5-Phosphoribosylamine => 5'-Phosphoribosylglycinamide. ATP + 5-Phosphoribosylamine + Glycine <=> ADP + Orthophosphate + 5'-Phosphoribosylglycinamide (R04144, EC 6.3.4.13). Catalysed by phosphoribosylamine---glycine ligase: purD (DM55_2552).
3) 5'-Phosphoribosylglycinamide => 5'-Phosphoribosyl-N-formylglycinamide. 10-Formyltetrahydrofolate + 5'-Phosphoribosylglycinamide <=> Tetrahydrofolate + 5'-Phosphoribosyl-N-formylglycinamide (R04325, EC 2.1.2.2). Catalysed by phosphoribosylglycinamide formyltransferase 1: purN (DM55_367). Alternatively: Formate + ATP + 5'-Phosphoribosylglycinamide <=> ADP + Orthophosphate + 5'-Phosphoribosyl-N-formylglycinamide (R06974, EC 6.3.1.21). Catalysed by phosphoribosylglycinamide formyltransferase 2: purT (DM55_2520).
4) 5'-Phosphoribosyl-N-formylglycinamide => 2-(Formamido)-N1-(5'-phosphoribosyl)acetamidine. ATP + 5'-Phosphoribosyl-N-formylglycinamide + L-Glutamine + H2O <=> ADP + Orthophosphate + 2-(Formamido)-N1-(5'-phosphoribosyl)acetamidine + L-Glutamate (R04463, EC 6.3.5.3). Catalysed by phosphoribosylformylglycinamidine synthase: purL (DM55_83).
5) 2-(Formamido)-N1-(5'-phosphoribosyl)acetamidine => Aminoimidazole ribotide. ATP + 2-(Formamido)-N1-(5'-phosphoribosyl)acetamidine <=> ADP + Orthophosphate + Aminoimidazole ribotide (R04208, EC 6.3.3.1). Catalysed by phosphoribosylformylglycinamidine cyclo-ligase: purM (DM55_1466).
6) Aminoimidazole ribotide => 5-Carboxyamino-1-(5-phospho-D-ribosyl)imidazole. ATP + Aminoimidazole ribotide + HCO3- <=> ADP + Orthophosphate + 5-Carboxyamino-1-(5-phospho-D-ribosyl)imidazole (R07404, EC 6.3.4.18). Catalysed by 5-(carboxyamino)imidazole ribonucleotide synthase: purK (DM55_1695).
7) 5-Carboxyamino-1-(5-phospho-D-ribosyl)imidazole <=> 1-(5-Phospho-D-ribosyl)-5-amino-4-imidazolecarboxylate (R07405, EC 5.4.99.18). Catalysed by 5-(carboxyamino)imidazole ribonucleotide mutase: purE (DM55_1694).
8) 1-(5-Phospho-D-ribosyl)-5-amino-4-imidazolecarboxylate <=> 1-(5'-Phosphoribosyl)-5-amino-4-(N-succinocarboxamide)-imidazole. ATP + 1-(5-Phospho-D-ribosyl)-5-amino-4-imidazolecarboxylate + L-Aspartate <=> ADP + Orthophosphate + 1-(5'-Phosphoribosyl)-5-amino-4-(N-succinocarboxamide)-imidazole (R04591, EC 6.3.2.6). Catalysed by phosphoribosylaminoimidazole-succinocarboxamide synthase: purC (DM55_1693).
9) 1-(5'-Phosphoribosyl)-5-amino-4-(N-succinocarboxamide)-imidazole <=> 1-(5'-Phosphoribosyl)-5-amino-4-imidazolecarboxamide. 1-(5'-Phosphoribosyl)-5-amino-4-(N-succinocarboxamide)-imidazole <=> Fumarate + 1-(5'-Phosphoribosyl)-5-amino-4-imidazolecarboxamide (R04559, EC 4.3.2.2). Catalysed by adenylosuccinate lyase: purB (DM55_637).
10) 1-(5'-Phosphoribosyl)-5-amino-4-imidazolecarboxamide => 1-(5'-Phosphoribosyl)-5-formamido-4-imidazolecarboxamide. 10-Formyltetrahydrofolate + 1-(5'-Phosphoribosyl)-5-amino-4-imidazolecarboxamide <=> Tetrahydrofolate + 1-(5'-Phosphoribosyl)-5-formamido-4-imidazolecarboxamide (R04560, EC 2.1.2.3). Catalysed by phosphoribosylaminoimidazolecarboxamide formyltransferase / IMP cyclohydrolase: purH (DM55_1428).
11) 1-(5'-Phosphoribosyl)-5-formamido-4-imidazolecarboxamide <=> IMP. IMP + H2O <=> 1-(5'-Phosphoribosyl)-5-formamido-4-imidazolecarboxamide (R01127, EC 3.5.4.10). Catalysed by phosphoribosylaminoimidazolecarboxamide formyltransferase / IMP cyclohydrolase: purH.

## Adenine ribonucleotide degradation, AMP => Urate (module M00958, complete in this genome)
1) AMP => IMP. Reaction R00181. No gene is listed for this step.
2) IMP => Inosine. IMP + H2O <=> Inosine + Orthophosphate (R01126, EC 3.1.3.5). Catalysed by 5'/3'-nucleotidase: surE (DM55_3202).
3) From the substrate of step 1: AMP => Adenosine. AMP + H2O <=> Adenosine + Orthophosphate (R00183, EC 3.1.3.5). Catalysed by 5'/3'-nucleotidase: surE.
4) Adenosine => Inosine. Adenosine + H2O <=> Inosine + Ammonia (R01560, EC 3.5.4.4). Catalysed by purine-nucleoside/S-methyl-5'-thioadenosine phosphorylase / adenosine deaminase: DM55_3171.
5) Inosine <=> Hypoxanthine. Inosine + Orthophosphate <=> Hypoxanthine + alpha-D-Ribose 1-phosphate (R01863, EC 2.4.2.1). Catalysed by purine-nucleoside/S-methyl-5'-thioadenosine phosphorylase / adenosine deaminase: DM55_3171.
6) Hypoxanthine => Xanthine. Hypoxanthine + NAD+ + H2O <=> Xanthine + NADH + H+ (R01768, EC 1.17.1.4). Catalysed by xanthine dehydrogenase small subunit: xdhA (DM55_2410); xanthine dehydrogenase large subunit: xdhB (DM55_2411).
7) Xanthine => Urate. Xanthine + NAD+ + H2O <=> Urate + NADH + H+ (R02103, EC 1.17.1.4). Catalysed by xanthine dehydrogenase small subunit: xdhA; xanthine dehydrogenase large subunit: xdhB.

## Guanine ribonucleotide biosynthesis, IMP => GDP,GTP (module M00050, complete in this genome)
1) IMP => Xanthosine 5'-phosphate. IMP + NAD+ + H2O <=> Xanthosine 5'-phosphate + NADH + H+ (R01130, EC 1.1.1.205). Catalysed by IMP dehydrogenase: guaB (DM55_174).
2) Xanthosine 5'-phosphate => GMP. ATP + Xanthosine 5'-phosphate + Ammonia <=> AMP + Diphosphate + GMP (R01230, EC 6.3.5.2). Catalysed by GMP synthase (glutamine-hydrolysing): guaA (DM55_172), DM55_956. Alternatively: ATP + Xanthosine 5'-phosphate + L-Glutamine + H2O <=> AMP + Diphosphate + GMP + L-Glutamate (R01231, EC 6.3.5.2). Catalysed by GMP synthase (glutamine-hydrolysing): guaA, DM55_956.
3) GMP <=> GDP. ATP + GMP <=> ADP + GDP (R00332, EC 2.7.4.8). Catalysed by guanylate kinase: gmk (DM55_2360).
4) GDP <=> GTP. ATP + GDP <=> ADP + GTP (R00330, EC 2.7.4.6). Catalysed by nucleoside-diphosphate kinase: DM55_3194.

## Adenine ribonucleotide biosynthesis, IMP => ADP,ATP (module M00049, complete in this genome)
1) IMP => N6-(1,2-Dicarboxyethyl)-AMP. GTP + IMP + L-Aspartate <=> GDP + Orthophosphate + N6-(1,2-Dicarboxyethyl)-AMP (R01135, EC 6.3.4.4). Catalysed by adenylosuccinate synthase: purA (DM55_3180).
2) N6-(1,2-Dicarboxyethyl)-AMP => AMP. N6-(1,2-Dicarboxyethyl)-AMP <=> Fumarate + AMP (R01083, EC 4.3.2.2). Catalysed by adenylosuccinate lyase: purB.
3) AMP <=> ADP. ATP + AMP <=> 2 ADP (R00127, EC 2.7.4.3). Catalysed by adenylate kinase: adk (DM55_385).
4) ADP <=> ATP. ATP + NDP <=> ADP + Nucleoside triphosphate (R00331, EC 2.7.4.6). Catalysed by nucleoside-diphosphate kinase: DM55_3194.

## Deoxyribonucleotide biosynthesis, ADP/GDP/CDP/UDP => dATP/dGTP/dCTP/dUTP (module M00053, complete in this genome)
1) ADP => dADP. dADP + Thioredoxin disulfide + H2O <=> Thioredoxin + ADP (R02017, EC 1.17.4.1). Catalysed by ribonucleoside-diphosphate reductase alpha chain: DM55_3777, DM55_703; ribonucleoside-diphosphate reductase beta chain: DM55_702.
2) dADP <=> dATP. ATP + dADP <=> ADP + dATP (R01137, EC 2.7.4.6). Catalysed by nucleoside-diphosphate kinase: DM55_3194.
3) New starting compound: GDP => dGDP. dGDP + Thioredoxin disulfide + H2O <=> GDP + Thioredoxin (R02019, EC 1.17.4.1). Catalysed by ribonucleoside-diphosphate reductase alpha chain: DM55_3777, DM55_703; ribonucleoside-diphosphate reductase beta chain: DM55_702.
4) dGDP <=> dGTP. ATP + dGDP <=> ADP + dGTP (R01857, EC 2.7.4.6). Catalysed by nucleoside-diphosphate kinase: DM55_3194.
5) New starting compound: CDP => dCDP. dCDP + Thioredoxin disulfide + H2O <=> Thioredoxin + CDP (R02024, EC 1.17.4.1). Catalysed by ribonucleoside-diphosphate reductase alpha chain: DM55_3777, DM55_703; ribonucleoside-diphosphate reductase beta chain: DM55_702.
6) dCDP => dCTP. ATP + dCDP <=> ADP + dCTP (R02326, EC 2.7.4.6). Catalysed by nucleoside-diphosphate kinase: DM55_3194.
7) New starting compound: UDP => dUDP. dUDP + Thioredoxin disulfide + H2O <=> Thioredoxin + UDP (R02018, EC 1.17.4.1). Catalysed by ribonucleoside-diphosphate reductase alpha chain: DM55_3777, DM55_703; ribonucleoside-diphosphate reductase beta chain: DM55_702.
8) dUDP => dUTP. ATP + dUDP <=> ADP + dUTP (R02331, EC 2.7.4.6). Catalysed by nucleoside-diphosphate kinase: DM55_3194.

## Guanine ribonucleotide degradation, GMP => Urate (module M00959, complete in this genome)
1) GMP => Guanosine. GMP + H2O <=> Guanosine + Orthophosphate (R01227, EC 3.1.3.5). Catalysed by 5'/3'-nucleotidase: surE.
2) Guanosine <=> Guanine. Guanosine + Orthophosphate <=> Guanine + alpha-D-Ribose 1-phosphate (R02147, EC 2.4.2.1). Catalysed by purine-nucleoside/S-methyl-5'-thioadenosine phosphorylase / adenosine deaminase: DM55_3171.
3) Guanine => Xanthine. Guanine + H2O <=> Xanthine + Ammonia (R01676, EC 3.5.4.3). Catalysed by guanine deaminase: guaD (DM55_1805).
4) Xanthine => Urate. Reaction R02103 (xdhA, xdhB), as in step 7 of module M00958.

## Purine degradation, xanthine => urea (module M00546, partly present)
1) Xanthine => Urate. Reaction R02103 (xdhA, xdhB), as in step 7 of module M00958.
2) Urate => 5-Hydroxyisourate. Reaction R02106 or R09514. No gene is listed for this step.
3) 5-Hydroxyisourate => 5-Hydroxy-2-oxo-4-ureido-2,5-dihydro-1H-imidazole-5-carboxylate. Reaction R06601. No gene is listed for this step.
4) 5-Hydroxy-2-oxo-4-ureido-2,5-dihydro-1H-imidazole-5-carboxylate => (S)-Allantoin. 5-Hydroxy-2-oxo-4-ureido-2,5-dihydro-1H-imidazole-5-carboxylate <=> (S)-Allantoin + CO2 (R06604, EC 4.1.1.97). Catalysed by 2-oxo-4-hydroxy-4-carboxy-5-ureidoimidazoline decarboxylase: uraD (DM55_159).
5) (S)-Allantoin <=> Allantoate. (S)-Allantoin + H2O <=> Allantoate (R02425, EC 3.5.2.5). Catalysed by allantoinase: DM55_160.
6) Allantoate <=> Urea. Allantoate + H2O <=> (S)-Ureidoglycolate + Urea (R02422, EC 3.5.3.4). Catalysed by allantoicase: alc (DM55_158), alc (DM55_655).

## Further reactions
D-Ribose 5-phosphate => 5-Phospho-alpha-D-ribose 1-diphosphate. ATP + D-Ribose 5-phosphate <=> AMP + 5-Phospho-alpha-D-ribose 1-diphosphate (R01049, EC 2.7.6.1). Catalysed by ribose-phosphate pyrophosphokinase: prs (DM55_1075).
1-(5'-Phosphoribosyl)-5-amino-4-imidazolecarboxamide <=> 5-Amino-4-imidazolecarboxyamide. 1-(5'-Phosphoribosyl)-5-amino-4-imidazolecarboxamide + Diphosphate <=> 5-Amino-4-imidazolecarboxyamide + 5-Phospho-alpha-D-ribose 1-diphosphate (R04378, EC 2.4.2.7). Catalysed by adenine phosphoribosyltransferase: DM55_1095.
AMP => Adenine. AMP + H2O <=> Adenine + D-Ribose 5-phosphate (R00182, EC 3.2.2.4). Catalysed by AMP nucleosidase: amn (DM55_3425).
Adenine => Hypoxanthine. Adenine + H2O <=> Hypoxanthine + Ammonia (R01244, EC 3.5.4.2). Catalysed by adenine deaminase: add (DM55_1807).
Hypoxanthine => IMP. IMP + Diphosphate <=> Hypoxanthine + 5-Phospho-alpha-D-ribose 1-diphosphate (R01132, EC 2.4.2.8). Catalysed by hypoxanthine phosphoribosyltransferase: DM55_708.
dAMP <=> dADP. ATP + dAMP <=> ADP + dADP (R01547, EC 2.7.4.3). Catalysed by adenylate kinase: adk.
dAMP <=> Deoxyadenosine. dAMP + H2O <=> Deoxyadenosine + Orthophosphate (R02088, EC 3.1.3.5). Catalysed by 5'/3'-nucleotidase: surE.
AMP <=> Adenine. AMP + Diphosphate <=> Adenine + 5-Phospho-alpha-D-ribose 1-diphosphate (R00190, EC 2.4.2.7). Catalysed by adenine phosphoribosyltransferase: DM55_1095.
Adenosine <=> AMP. ATP + Adenosine <=> ADP + AMP (R00185, EC 2.7.1.20). Catalysed by adenosine kinase: DM55_698.
Adenosine <=> Adenine. Adenosine + Orthophosphate <=> Adenine + alpha-D-Ribose 1-phosphate (R01561, EC 2.4.2.1). Catalysed by purine-nucleoside/S-methyl-5'-thioadenosine phosphorylase / adenosine deaminase: DM55_3171.
Xanthine => Xanthosine 5'-phosphate. Xanthosine 5'-phosphate + Diphosphate <=> Xanthine + 5-Phospho-alpha-D-ribose 1-diphosphate (R02142, EC 2.4.2.8). Catalysed by hypoxanthine phosphoribosyltransferase: DM55_708.
Xanthosine 5'-phosphate => Xanthosine. Xanthosine 5'-phosphate + H2O <=> Xanthosine + Orthophosphate (R02719, EC 3.1.3.5). Catalysed by 5'/3'-nucleotidase: surE.
(S)-Allantoin <=> (R)(-)-Allantoin (R03925, EC 5.1.99.3). Catalysed by allantoin racemase: DM55_161.
(S)-Ureidoglycolate <=> Urea + Glyoxylate. (S)-Ureidoglycolate <=> Glyoxylate + Urea (R00776, EC 4.3.2.3). Catalysed by ureidoglycolate lyase: DM55_156, DM55_653.
Urea => HCO3- + Ammonia. Urea + 2 H2O <=> HCO3- + 2 Ammonia (R13420, EC 3.5.1.5). Catalysed by urease subunit alpha: ureC (DM55_2280); urease subunit beta: ureB (DM55_2281); urease subunit gamma: ureA (DM55_2282).
Carbamoyl phosphate => HCO3- + Ammonia. ATP + Ammonia + HCO3- <=> ADP + Carbamoyl phosphate + H2O (R00150, EC 2.7.2.2). Catalysed by carbamate kinase: arcC (DM55_3011).
P1,P4-Bis(5'-adenosyl)tetraphosphate => ADP. P1,P4-Bis(5'-adenosyl)tetraphosphate + H2O <=> 2 ADP (R00125, EC 3.6.1.41). Catalysed by bis(5'-nucleosyl)-tetraphosphatase (symmetrical): apaH (DM55_2452).
3',5'-Cyclic AMP => AMP. 3',5'-Cyclic AMP + H2O <=> AMP (R00191, EC 3.1.4.53). Catalysed by 3',5'-cyclic-AMP phosphodiesterase: DM55_2679.
ATP => dATP. ATP + Formate <=> dATP + CO2 + H2O (R11634, EC 1.1.98.6). Catalysed by ribonucleoside-triphosphate reductase (formate): nrdD (DM55_2000).
Guanine => GMP. GMP + Diphosphate <=> Guanine + 5-Phospho-alpha-D-ribose 1-diphosphate (R01229, EC 2.4.2.8). Catalysed by hypoxanthine phosphoribosyltransferase: DM55_708.
dGTP => dGMP. dGTP + H2O <=> dGMP + Diphosphate (R01855, EC 3.6.1.-). Catalysed by XTP/dITP diphosphohydrolase: rdgB (DM55_2357).
dGMP <=> Deoxyguanosine. dGMP + H2O <=> Deoxyguanosine + Orthophosphate (R01968, EC 3.1.3.5). Catalysed by 5'/3'-nucleotidase: surE.
dGMP <=> dGDP. ATP + dGMP <=> ADP + dGDP (R02090, EC 2.7.4.8). Catalysed by guanylate kinase: gmk.
N6-Succino-2-amino-2'-deoxyadenylate => dZMP. N6-Succino-2-amino-2'-deoxyadenylate <=> dZMP + Fumarate (R12851, EC 4.3.2.2). Catalysed by adenylosuccinate lyase: purB.
dZMP => dZDP. dZMP + ATP <=> dZDP + ADP (R12852, EC 2.7.4.8). Catalysed by guanylate kinase: gmk.
dZDP => dZTP. dZDP + ATP <=> dZTP + ADP (R12853, EC 2.7.4.6). Catalysed by nucleoside-diphosphate kinase: DM55_3194.
dGTP => Deoxyguanosine. dGTP + H2O <=> Deoxyguanosine + Triphosphate (R01856, EC 3.1.5.1). Catalysed by dGTPase: dgt (DM55_1260).
GTP => Guanosine 3'-diphosphate 5'-triphosphate. ATP + GTP <=> AMP + Guanosine 3'-diphosphate 5'-triphosphate (R00429, EC 2.7.6.5). Catalysed by GTP pyrophosphokinase: DM55_3053; GTP diphosphokinase / guanosine-3',5'-bis(diphosphate) 3'-diphosphatase: DM55_2362.
Guanosine 3'-diphosphate 5'-triphosphate <=> Guanosine 3',5'-bis(diphosphate). Guanosine 3'-diphosphate 5'-triphosphate + H2O <=> Guanosine 3',5'-bis(diphosphate) + Orthophosphate (R03409, EC 3.6.1.11, 3.6.1.40). Catalysed by exopolyphosphatase / guanosine-5'-triphosphate,3'-diphosphate pyrophosphatase: DM55_2761.
Guanosine 3',5'-bis(diphosphate) <=> GDP. Guanosine 3',5'-bis(diphosphate) + H2O <=> GDP + Diphosphate (R00336, EC 3.1.7.2). Catalysed by GTP diphosphokinase / guanosine-3',5'-bis(diphosphate) 3'-diphosphatase: DM55_2362.
GTP => dGTP. GTP + Formate <=> dGTP + CO2 + H2O (R11633, EC 1.1.98.6). Catalysed by ribonucleoside-triphosphate reductase (formate): nrdD.
IDP <=> ITP. ATP + IDP <=> ADP + ITP (R00722, EC 2.7.4.6). Catalysed by nucleoside-diphosphate kinase: DM55_3194.
ITP => IMP. ITP + H2O <=> IMP + Diphosphate (R00720, EC 3.6.1.66). Catalysed by XTP/dITP diphosphohydrolase: rdgB.
ADP-ribose => D-Ribose 5-phosphate. ADP-ribose + H2O <=> AMP + D-Ribose 5-phosphate (R01054, EC 3.6.1.13, 3.6.1.-). Catalysed by ADP-ribose diphosphatase: DM55_2622.
alpha-D-Ribose 1-phosphate <=> D-Ribose 5-phosphate (R01057, EC 5.4.2.2). Catalysed by phosphomannomutase / phosphoglucomutase: DM55_2273.
XTP => Xanthosine 5'-phosphate. XTP + H2O <=> Xanthosine 5'-phosphate + Diphosphate (R02720, EC 3.6.1.66). Catalysed by XTP/dITP diphosphohydrolase: rdgB.
dIDP <=> dITP. ATP + dIDP <=> ADP + dITP (R03530, EC 2.7.4.6). Catalysed by nucleoside-diphosphate kinase: DM55_3194.
dITP => 2'-Deoxyinosine 5'-phosphate. dITP + H2O <=> 2'-Deoxyinosine 5'-phosphate + Diphosphate (R03531, EC 3.6.1.66). Catalysed by XTP/dITP diphosphohydrolase: rdgB.
2',3'-Cyclic AMP => 3'-AMP. 2',3'-Cyclic AMP + H2O <=> 3'-AMP (R03537, EC 3.1.4.16). Catalysed by 2',3'-cyclic-nucleotide 2'-phosphodiesterase / 3'-nucleotidase: cpdB (DM55_773).
3'-AMP => Adenosine. 3'-AMP + H2O <=> Adenosine + Orthophosphate (R01562, EC 3.1.3.6). Catalysed by 2',3'-cyclic-nucleotide 2'-phosphodiesterase / 3'-nucleotidase: cpdB; 5'/3'-nucleotidase: surE.
2',3'-Cyclic GMP => Guanosine 3'-phosphate. 2',3'-Cyclic GMP + H2O <=> Guanosine 3'-phosphate (R05135, EC 3.1.4.16). Catalysed by 2',3'-cyclic-nucleotide 2'-phosphodiesterase / 3'-nucleotidase: cpdB.
Guanosine 3'-phosphate => Guanosine. Guanosine 3'-phosphate + H2O <=> Guanosine + Orthophosphate (R02148, EC 3.1.3.6). Catalysed by 2',3'-cyclic-nucleotide 2'-phosphodiesterase / 3'-nucleotidase: cpdB; 5'/3'-nucleotidase: surE.
Sulfate => Adenylyl sulfate. ATP + Sulfate <=> Diphosphate + Adenylyl sulfate (R00529, EC 2.7.7.4). Catalysed by sulfate adenylyltransferase subunit 1: cysN (DM55_2029); sulfate adenylyltransferase subunit 2: cysD (DM55_2028), cysD (DM55_268).
Adenylyl sulfate => 3'-Phosphoadenylyl sulfate. ATP + Adenylyl sulfate <=> ADP + 3'-Phosphoadenylyl sulfate (R00509, EC 2.7.1.25). Catalysed by adenylylsulfate kinase: cysC (DM55_2007), cysC (DM55_285), cysC (DM55_3560).

## Modules complete in this genome
De novo purine biosynthesis, PRPP + glutamine => IMP (M00048)
Adenine ribonucleotide biosynthesis, IMP => ADP,ATP (M00049)
Guanine ribonucleotide biosynthesis, IMP => GDP,GTP (M00050)
Deoxyribonucleotide biosynthesis, ADP/GDP/CDP/UDP => dATP/dGTP/dCTP/dUTP (M00053)
PRPP biosynthesis, ribose-5P => PRPP (M00005)
Guanine ribonucleotide degradation, GMP => Urate (M00959)
Adenine ribonucleotide degradation, AMP => Urate (M00958)
